Galactose metabolism in Shewanella sp. S8
Subsystem of Shewanella_sp_S8_bc8_testmultiplegenomes (TheMEMOLab/SalmonMicrobialGenomeAtlas_SMGA), a genome-scale metabolic model of Shewanella sp. S8. It holds 3 reactions and 3 genes.

1. Galactokinase (GALK)
   ATP + D-Galactose -> ADP + D-galactopyranose 1-phosphate + proton  (cytosol)
   Genes: Shewanella_sp._S8_bc8__testmultiplegenomes.RAST.CDS.206

2. UTP-Glucose-1-Phosphate Uridylyltransferase (GALU)
   D-Glucose 1-phosphate + proton + UTP <-> Diphosphate + UDPglucose  (cytosol)
   Genes: Shewanella_sp._S8_bc8__testmultiplegenomes.RAST.CDS.3843

3. UDPglucose 4-Epimerase (UDPG4E), EC 5.1.3.2
   UDPglucose <-> UDP-D-galactose(2-)  (cytosol)
   Genes: Shewanella_sp._S8_bc8__testmultiplegenomes.RAST.CDS.3844

Genes: Shewanella_sp._S8_bc8__testmultiplegenomes.RAST.CDS.206, Shewanella_sp._S8_bc8__testmultiplegenomes.RAST.CDS.3843, Shewanella_sp._S8_bc8__testmultiplegenomes.RAST.CDS.3844